Lactobacillus parabuchneri strain FAM23280 (Tjmoutinho/Lactobacillus): Tryptophan metabolism
Organism: Lentilactobacillus parabuchneri
3 reactions and 3 genes.
The model file names no subsystems; reactions are grouped by the subsystem or pathway that their identifiers have in BiGG, VMH, KEGG or MetaCyc, so a group may be only a fragment of its pathway.

1. rxn03366, EC 1.2.1.-
   H2O + NADP + 5-(2'-Formylethyl)-4,6-dihydroxypicolinate <=> NADPH + 2 H+ + 5-(2'-Carboxyethyl)-4,6-dihydroxypicolinate  (cytosol)
   Genes: 152331__SBML_DOT SBML_DOT__peg_._1359

2. rxn03365, EC 1.2.1.-
   H2O + NAD + 5-(2'-Formylethyl)-4,6-dihydroxypicolinate <=> NADH + 2 H+ + 5-(2'-Carboxyethyl)-4,6-dihydroxypicolinate  (cytosol)
   Genes: 152331__SBML_DOT SBML_DOT__peg_._1359

3. Indole-3-acetamide amidohydrolase, EC 3.5.1.4
   H2O + Indole-3-acetamide => NH3 + Indoleacetate  (cytosol)
   Genes: 152331__SBML_DOT SBML_DOT__peg_._1099